alpha-Linolenic acid metabolism in Xenorhabdus bovienii (strain SS-2004)
Subsystem of Path2Models BMID000000141871, a genome-scale metabolic model of Xenorhabdus bovienii (strain SS-2004). It holds 9 reactions and 9 genes.
The model assigns no subsystems; reactions are grouped by the KEGG pathway of their KEGG reaction, so a group may be only a fragment of its pathway. Arrows are two-way because the pipeline did not curate directions.

reaction | equation | compartment | EC | gene rule | PMID
MNXR17658_i: R07899 | CoA + OPC4-3-ketoacyl-CoA <=> acetyl-CoA(4-) + jasmonoyl-CoA | intracellular | 2.3.1.16 | XBJ1_0516 or XBJ1_2993 or MetaCyc_GHLH_115_MONOMER or MetaCyc_GHLH_512_MONOMER or MetaCyc_GHLH_2977_MONOMER | -
MNXR17654_i: R07895 | CoA + OPC6-3-ketoacyl-CoA <=> acetyl-CoA(4-) + OPC4-CoA | intracellular | 2.3.1.16 | XBJ1_0516 or XBJ1_2993 or MetaCyc_GHLH_115_MONOMER or MetaCyc_GHLH_512_MONOMER or MetaCyc_GHLH_2977_MONOMER | -
MNXR17650_i: R07891 | CoA + OPC8-3-ketoacyl-CoA <=> acetyl-CoA(4-) + OPC6-CoA | intracellular | 2.3.1.16 | XBJ1_0516 or XBJ1_2993 or MetaCyc_GHLH_115_MONOMER or MetaCyc_GHLH_512_MONOMER or MetaCyc_GHLH_2977_MONOMER | -
MNXR17652_i: R07893 | H2O + OPC6-trans-2-enoyl-CoA <=> OPC6-3-hydroxyacyl-CoA | intracellular | 4.2.1.17, 4.2.1.74 | MetaCyc_GHLH_118_MONOMER or MetaCyc_GHLH_119_MONOMER | -
MNXR17653_i: R07894 | H(+) + NADH(2-) + OPC6-3-ketoacyl-CoA <=> OPC6-3-hydroxyacyl-CoA + NAD(+) | intracellular | 1.1.1.211, 1.1.1.35 | MetaCyc_GHLH_513_MONOMER or MetaCyc_GHLH_2976_MONOMER | -
MNXR17657_i: R07898 | H(+) + NADH(2-) + OPC4-3-ketoacyl-CoA <=> OPC4-3-hydroxyacyl-CoA + NAD(+) | intracellular | 1.1.1.211, 1.1.1.35 | MetaCyc_GHLH_513_MONOMER or MetaCyc_GHLH_2976_MONOMER | -
MNXR17656_i: R07897 | H2O + OPC4-trans-2-enoyl-CoA <=> OPC4-3-hydroxyacyl-CoA | intracellular | 4.2.1.17, 4.2.1.74 | MetaCyc_GHLH_118_MONOMER or MetaCyc_GHLH_119_MONOMER | -
MNXR17649_i: R07890 | H(+) + NADH(2-) + OPC8-3-ketoacyl-CoA <=> OPC8-3-hydroxyacyl-CoA + NAD(+) | intracellular | 1.1.1.211, 1.1.1.35 | MetaCyc_GHLH_513_MONOMER or MetaCyc_GHLH_2976_MONOMER | -
MNXR17648_i: R07889 | H2O + OPC8-trans-2-enoyl-CoA <=> OPC8-3-hydroxyacyl-CoA | intracellular | 4.2.1.17, 4.2.1.74 | MetaCyc_GHLH_118_MONOMER or MetaCyc_GHLH_119_MONOMER | -

Genes: XBJ1_0516, XBJ1_2993, MetaCyc_GHLH_115_MONOMER, MetaCyc_GHLH_512_MONOMER, MetaCyc_GHLH_2977_MONOMER, MetaCyc_GHLH_118_MONOMER, MetaCyc_GHLH_119_MONOMER, MetaCyc_GHLH_513_MONOMER, MetaCyc_GHLH_2976_MONOMER